PlantCoreMetabolism v2.0.0 (corihart/Thesis_code): pentosephosphatepathway(oxidativebranch)
Organism: an organism or community that the file does not name
9 reactions.

reaction | equation | compartment | EC | gene rule | PMID
GLU6PDEHYDROG_RXN_p: GLU6PDEHYDROG-RXN:Glucose-6-phosphate 1-dehydrogenase | GLC-6-P + NADP -> NADPH + D-6-P-GLUCONO-DELTA-LACTONE + H+ | plastid | 1.1.1.49 | - | -
6PGLUCONOLACT_RXN_p: 6PGLUCONOLACT-RXN:NIL | D-6-P-GLUCONO-DELTA-LACTONE + H2O -> H+ + CPD-2961 | plastid | 3.1.1.31 | - | -
6PGLUCONDEHYDROG_RXN_p: 6PGLUCONDEHYDROG-RXN:Phosphogluconate dehydrogenase (decarboxylating) | NADP + CPD-2961 -> NADPH + CARBON-DIOXIDE + RIBULOSE-5P | plastid | 1.1.1.44 | - | -
GLU6PDEHYDROG_RXN_c: GLU6PDEHYDROG-RXN:Glucose-6-phosphate 1-dehydrogenase | NADP + GLC-6-P -> D-6-P-GLUCONO-DELTA-LACTONE + NADPH + H+ | cytoplasm | 1.1.1.49 | - | -
6PGLUCONOLACT_RXN_c: 6PGLUCONOLACT-RXN:NIL | H2O + D-6-P-GLUCONO-DELTA-LACTONE -> CPD-2961 + H+ | cytoplasm | 3.1.1.31 | - | -
6PGLUCONDEHYDROG_RXN_c: 6PGLUCONDEHYDROG-RXN:Phosphogluconate dehydrogenase (decarboxylating) | CPD-2961 + NADP -> NADPH + RIBULOSE-5P + CARBON-DIOXIDE | cytoplasm | 1.1.1.44 | - | -
GLU6PDEHYDROG_RXN_x: GLU6PDEHYDROG-RXN:Glucose-6-phosphate 1-dehydrogenase | GLC-6-P + NADP -> NADPH + D-6-P-GLUCONO-DELTA-LACTONE + H+ | peroxisome | 1.1.1.49 | - | -
6PGLUCONOLACT_RXN_x: 6PGLUCONOLACT-RXN:NIL | D-6-P-GLUCONO-DELTA-LACTONE + H2O -> H+ + CPD-2961 | peroxisome | 3.1.1.31 | - | -
6PGLUCONDEHYDROG_RXN_x: 6PGLUCONDEHYDROG-RXN:Phosphogluconate dehydrogenase (decarboxylating) | NADP + CPD-2961 -> NADPH + CARBON-DIOXIDE + RIBULOSE-5P | peroxisome | 1.1.1.44 | - | -